One subsystem of Path2Models BMID000000142319, a genome-scale metabolic model of alpha proteobacterium HIMB59: 2 reactions and 2 genes.
The model assigns no subsystems; reactions are grouped by the KEGG pathway of their KEGG reaction, so a group may be only a fragment of its pathway. Arrows are two-way because the pipeline did not curate directions.

1. dTDPglucose 4,6-hydro-lyase, EC 4.2.1.46
   H2O + dTDP-4-dehydro-6-deoxy-alpha-D-glucose <=> dTDP-alpha-D-glucose  (intracellular)
   Genes: HIMB59_00002770

2. dTTP:alpha-D-glucose-1-phosphate thymidylyltransferase, EC 2.7.7.24, 2.7.7.33
   H(+) + diphosphate(3-) + dTDP-alpha-D-glucose <=> H(+) + dTTP(3-) + alpha-D-glucose 1-phosphate(2-)  (intracellular)
   Genes: HIMB59_00001230

Genes: HIMB59_00002770, HIMB59_00001230

Subsystem: Polyketide sugar unit biosynthesis